# beta-Lactam resistance - Salmonella enterica subsp. enterica serovar Typhi P-stx-12
KEGG pathway sex01501
Organism: Salmonella enterica subsp. enterica serovar Typhi P-stx-12 (Prokaryotes > Bacteria > Enterobacteria > Salmonella)
The steps and any description are KEGG's general ones. This genome's genes are matched to them by orthology.
Only part of this genome's gene assignments is listed here.
Class: Human Diseases > Drug resistance: antimicrobial

Interactions and regulation (reference wiring, genes placed by orthology):
STBHUCCB_20500 [ompF] activates beta-Lactam antibiotics.
beta-Lactam antibiotics inhibits STBHUCCB_42460 [mrcA], STBHUCCB_10380 [mrdA]/STBHUCCB_23540 [mrdA], STBHUCCB_11170 [ftsI]/STBHUCCB_1420 [ftsI] and the complex of STBHUCCB_25230 [acrB] + STBHUCCB_25220 [acrA] + STBHUCCB_32840 [tolC]/STBHUCCB_7320 [oprM].
beta-Lactam antibiotics indirectly activates STBHUCCB_25560 [ampG] and STBHUCCB_16860 [oppA] group (STBHUCCB_16860 [oppA], STBHUCCB_17630 [oppA], STBHUCCB_17620 [oppB], STBHUCCB_17590 [oppD], STBHUCCB_17580 [oppF]).
STBHUCCB_16860 [oppA] group indirectly activates STBHUCCB_18190 [nagZ].
STBHUCCB_25560 [ampG] indirectly activates STBHUCCB_18190 [nagZ].
STBHUCCB_6380 [ompC] activates beta-Lactam antibiotics.
STBHUCCB_39910 [bla2] inhibits beta-Lactam antibiotics.

Genes:
STBHUCCB_18190: Beta-hexosaminidase [K01207; EC 3.2.1.52]
STBHUCCB_25220: Acriflavine resistance protein A [K03585]
STBHUCCB_11170: Division-specific transpeptidase [K03587; EC 3.4.16.4]
STBHUCCB_1420: Division-specific transpeptidase [K03587; EC 3.4.16.4]
STBHUCCB_42460: Penicillin-sensitive transpeptidase [K05366; EC 2.4.99.28, 3.4.16.4]
STBHUCCB_10380: Penicillin-binding protein 2 [K05515; EC 3.4.16.4]
STBHUCCB_23540: Penicillin-binding protein 2 [K05515; EC 3.4.16.4]
STBHUCCB_25560: hypothetical protein [K08218]
STBHUCCB_6380: Outer membrane protein C [K09475]
STBHUCCB_20500: Outer membrane protein F [K09476]
STBHUCCB_17580: Oligopeptide transport ATP-binding protein oppF [K10823]
STBHUCCB_32840: Outer membrane protein tolC [K12340]
STBHUCCB_16860: Periplasmic murein peptide-binding protein [K15580]
STBHUCCB_17630: Periplasmic oligopeptide-binding protein [K15580]
STBHUCCB_17620: Oligopeptide permease ABC transporter membrane component [K15581]
STBHUCCB_17590: Oligopeptide transport ATP-binding protein oppD [K15583]
STBHUCCB_39910: Beta-lactamase [K17837; EC 3.5.2.6]
STBHUCCB_25230: Antibiotic efflux pump membrane transporter ArpB [K18138]
STBHUCCB_7320: Multidrug resistance outer membrane protein mdtQ [K18139]
